folate transformations II in Phenylobacterium zucineum
Subsystem of Phenylobacterium-zucineum (paromita98/RECONSTRUCTION-OF-GENOME-SCALE-METABOLIC-MODEL), a genome-scale metabolic model of Phenylobacterium zucineum. It holds 16 reactions and 5 genes.

- Homocysteine + 5-Methyltetrahydrofolate => L-Methionine + Tetrahydrofolate in the cytosol. 5-Methyltetrahydrofolate:L-homocysteine S-methyltransferase (EC 2.1.1.13), encoded by NC_011144_1_3040373_3036810. KEGG R00946; MetaNetX MNXR101481.
- NAD + Tetrahydrofolate <=> H+ + NADH + Dihydrofolate in the cytosol. 5,6,7,8-Tetrahydrofolate:NAD+ oxidoreductase (EC 1.5.1.3, 1.5.1.4), encoded by NC_011144_1_1560610_1559951. KEGG R00936; MetaNetX MNXR97402.
- NADP + Tetrahydrofolate <=> H+ + NADPH + Dihydrofolate in the cytosol. 5,6,7,8-Tetrahydrofolate:NADP+ oxidoreductase (EC 1.5.1.3, 1.5.1.4), encoded by NC_011144_1_1560610_1559951. KEGG R00939; MetaNetX MNXR97401.
- NAD + Dihydrofolate <=> H+ + NADH + Folate in the cytosol. Dihydrofolate:NAD+ oxidoreductase (EC 1.5.1.3, 1.5.1.4), encoded by NC_011144_1_1560610_1559951. KEGG R02235; MetaNetX MNXR97399.
- H+ + NADPH + Folate => NADP + Dihydrofolate in the cytosol. Dihydrofolate:NADP+ oxidoreductase (EC 1.5.1.3, 1.5.1.4), encoded by NC_011144_1_1560610_1559951. KEGG R02236; MetaNetX MNXR97400.
- 2 H+ + 2 NADPH + Folate => 2 NADP + Tetrahydrofolate in the cytosol. 5,6,7,8-tetrahydrofolate:NADP+ oxidoreductase (EC 1.5.1.3, 1.5.1.4), encoded by NC_011144_1_1560610_1559951. KEGG R00940; MetaNetX MNXR104810.
- ATP + Formate + Tetrahydrofolate => ADP + Phosphate + 10-Formyltetrahydrofolate in the cytosol. Formate:tetrahydrofolate ligase (ADP-forming) (EC 6.3.4.3), no gene assigned. KEGG R00943; MetaNetX MNXR99672.
- H2O + 5-10-Methenyltetrahydrofolate <=> H+ + 10-Formyltetrahydrofolate in the cytosol. 5,10-Methenyltetrahydrofolate 5-hydrolase(decyclizing) (EC 3.5.4.9), encoded by NC_011144_1_2278064_2277186. KEGG R01655; MetaNetX MNXR101748.
- H2O + Glycine + 5-10-Methylenetetrahydrofolate <=> L-Serine + Tetrahydrofolate in the cytosol. 5,10-Methylenetetrahydrofolate:glycine hydroxymethyltransferase (EC 2.1.2.1), encoded by NC_011144_1_1880385_1879099. KEGG R00945; MetaNetX MNXR100142.
- L-Serine + H4MPT => H2O + Glycine + 5,10-Methylenetetrahydromethanopterin in the cytosol. 5,10-methylenetetrahydromethanopterin:glycine hydroxymethyltransferase (EC 2.1.2.1), encoded by NC_011144_1_1880385_1879099. Closed in the default model.
- 5-10-Methylenetetrahydrofolate + dUMP + FMNH2 <=> H+ + FMN + Tetrahydrofolate + dTMP in the cytosol. TMDSf (EC 2.1.1.45), encoded by NC_011144_1_904288_903488.
- 2 H+ + 2 NADH + Folate => 2 NAD + Tetrahydrofolate in the cytosol. 5,6,7,8-Tetrahydrofolate:NAD+ oxidoreductase (EC 1.5.1.3, 1.5.1.4), encoded by NC_011144_1_1560610_1559951. KEGG R00937; MetaNetX MNXR104809.
- NADP + 5-10-Methylenetetrahydrofolate <=> NADPH + 5-10-Methenyltetrahydrofolate in the cytosol. 5,10-methylenetetrahydrofolate:NADP+ oxidoreductase (EC 1.5.1.5), encoded by NC_011144_1_2278064_2277186. KEGG R01220; MetaNetX MNXR101749.
- 5-10-Methylenetetrahydrofolate + dUMP => Dihydrofolate + dTMP in the cytosol. 5,10-Methylenetetrahydrofolate:dUMP C-methyltransferase (EC 2.1.1.45), encoded by NC_011144_1_904288_903488. KEGG R02101; MetaNetX MNXR104889.
- ATP + 5-Formyltetrahydrofolate => ADP + Phosphate + 5-10-Methenyltetrahydrofolate in the cytosol. 5-Formyltetrahydrofolate cyclo-ligase (ADP-forming) (EC 6.3.3.2), no gene assigned. KEGG R02301; MetaNetX MNXR99668.
- 5-Methyltetrahydropteroyltri-L-glutamate + Selenohomocysteine <=> Tetrahydropteroyltri-L-glutamate + Selenomethionine in the cytosol. 5-methyltetrahydropteroyltri-L-glutamate:L-selenohomocysteine Se-methyltransferase (EC 2.1.1.13), encoded by NC_011144_1_3040373_3036810.